Organism: Homo sapiens
Category: Metabolic

Description:
A triglyceride (TG, triacylglycerol, TAG, or triacylglyceride) is an ester derived from glycerol and three fatty acids. Triglycerides are the main constituents of body fat in humans and other animals, as well as vegetable fat. They are also present in the blood to enable the bidirectional transference of adipose fat and blood glucose from the liver, and are a major component of human skin oils. (Wikipedia) De novo biosynthesis of triglycerides is also known as the phosphatidic acid pathway, and it is mainly associated with the liver and adipose tissue. All membrane-localized enzymes are coloured dark green in the image. First, dihydroxyacetone phosphate (or glycerone phosphate) from glycolysis is used by the cytosolic enzyme glycerol-3-phosphate dehydrogenase [NAD(+)] to synthesize sn-glycerol 3-phosphate. Second, the mitochondrial outer membrane enzyme glycerol-3-phosphate acyltransferase esterifies an acyl-group to the sn-1 position of sn-glycerol 3-phosphate to form 1-acyl-sn-glycerol 3-phosphate (lysophosphatidic acid or LPA). The next three steps are localized to the endoplasmic reticulum membrane. The enzyme 1-acyl-sn-glycerol-3-phosphate acyltransferase converts LPA into phosphatidic acid (1,2-diacyl-sn-glycerol 3-phosphate) by esterifying an acyl-group to the sn-2 position of the glycerol backbone. Next, magnesium-dependent phosphatidate phosphatase catalyzes the conversion of phosphatidic acid into diacylglycerol. Last, the enzyme diacylglycerol O-acyltransferase synthesizes triacylglycerol from diacylglycerol and a fatty acyl-CoA.

Proteins:
Glycerol-3-phosphate acyltransferase 1, mitochondrial (GPAM, Q9HCL2); Glycerol-3-phosphate dehydrogenase [NAD(+)], cytoplasmic (GPD1, P21695); 1-acyl-sn-glycerol-3-phosphate acyltransferase alpha (AGPAT1, Q99943); Diacylglycerol O-acyltransferase 1 (DGAT1, O75907); Phosphatidate phosphatase LPIN1 (LPIN1, Q14693)

Metabolites:
Anteisopentadecanoyl-CoA; Coenzyme A; DG(22:0/a-15:0/0:0); Dihydroxyacetone phosphate; Docosanoyl-CoA; Glycerol 3-phosphate; Hydrogen Ion; Isotetradecanoyl-CoA; LPA(22:0/0:0); NAD; NADH; PA(22:0/a-15:0); Phosphate; TG(22:0/a-15:0/i-14:0); Water

Steps:
1. NADH + Dihydroxyacetone phosphate + Hydrogen Ion => NAD + Glycerol 3-phosphate; catalyst: Glycerol-3-phosphate dehydrogenase [NAD(+)], cytoplasmic (GPD1)
2. Docosanoyl-CoA + Glycerol 3-phosphate => Coenzyme A + LPA(22:0/0:0); catalyst: Glycerol-3-phosphate acyltransferase 1, mitochondrial (GPAM)
3. Anteisopentadecanoyl-CoA + LPA(22:0/0:0) => Coenzyme A + PA(22:0/a-15:0); catalyst: 1-acyl-sn-glycerol-3-phosphate acyltransferase alpha (AGPAT1)
4. Water + PA(22:0/a-15:0) => DG(22:0/a-15:0/0:0) + Phosphate; catalyst: Phosphatidate phosphatase LPIN1 (LPIN1)
5. Isotetradecanoyl-CoA + DG(22:0/a-15:0/0:0) => Coenzyme A + TG(22:0/a-15:0/i-14:0); catalyst: Diacylglycerol O-acyltransferase 1 (DGAT1)

Linked pathways:
Glycolysis via Dihydroxyacetone phosphate

References:
PMID 18238778, PMID 21873652, PMID 16214399, PMID 8944226, PMID 24549054, PMID 7772607, PMID 14702039, PMID 17974005

Pathway: De Novo Triacylglycerol Biosynthesis TG(22:0/a-15:0/i-14:0) (SMP0036382, PW037284)